One subsystem of AGORA2 Escherichia coli B str REL606, a genome-scale metabolic model of Escherichia coli B str REL606, version 2.01: 28 reactions and 18 genes.

1. oxidoreductase, EC 1.14.13.-
   2-Octaprenyl-3-methyl-6-methoxy-1,4-benzoquinone + NADPH + O2 -> H2O + NADP+ + 2-Octaprenyl-3-methyl-5-hydroxy-6-methoxy-1,4-benzoquinone  (cytosol)
   Genes: 413997.3.666_16.peg

2. 3-demethylubiquinone-9 3-o-methyltransferase, EC 2.1.1.64
   S-Adenosyl-L-methionine + 2-Octaprenyl-3-methyl-5-hydroxy-6-methoxy-1,4-benzoquinone <-> S-Adenosyl-L-homocysteine + Ubiquinone-8  (cytosol)
   Genes: 413997.3.2254_11.peg or 413997.3.2254_11.peg or 413997.3.4404_11.peg or 413997.3.4404_11.peg

3. S-adenosylmethione,2-demthylmenaquinone methyltransferase (menaquinone 7)
   S-Adenosyl-L-homocysteine + Menaquinol 7 + NADP+ -> 2-Demethylmenaquinone 7 + S-Adenosyl-L-methionine + NADPH  (cytosol)

4. 1,4-dihydroxy-2-naphthoate polyprenyltransferase, EC 2.5.1.74
   2-Demethylmenaquinone 7 + CO2 + NADH + Diphosphate -> 1,4-Dihydroxy-2-naphthoate + all-trans-Heptaprenyl diphosphate + NAD+  (cytosol)

5. 1,4-dihydroxy-2-naphthoate octaprenyltransferase
   1,4-Dihydroxy-2-naphthoate + all-trans-Octaprenyl diphosphate -> 2-Demethylmenaquinone 8 + CO2 + H+ + Diphosphate  (cytosol)
   Genes: 413997.3.4009.peg

6. S-adenosylmethione:2-demthylmenaquinone methyltransferase (menaquinone 8)
   2-Demethylmenaquinone 8 + S-Adenosyl-L-methionine <-> S-Adenosyl-L-homocysteine + H+ + Menaquinone 8  (cytosol)
   Genes: 413997.3.3907.peg

7. 1,4-dihydroxy-2-naphthoate octaprenyltransferase, EC 2.5.1.74
   1,4-Dihydroxy-2-naphthoate + H+ + all-trans-Octaprenyl diphosphate -> 2-Demethylmenaquinol 8 + CO2 + Diphosphate  (cytosol)

8. S-adenosylmethione:2-demthylmenaquinole methyltransferase (menaquinone 8), EC 2.1.1.163
   2-Demethylmenaquinol 8 + S-Adenosyl-L-methionine -> S-Adenosyl-L-homocysteine + H+ + Menaquinol 8  (cytosol)

9. 3-Dimethylubiquinonol 3-methyltransferase, EC 2.1.1.64
   2-Octaprenyl-3-methyl-5-hydroxy-6-methoxy-1,4-benzoquinol + S-Adenosyl-L-methionine -> S-Adenosyl-L-homocysteine + H+ + Ubiquinol-8  (cytosol)

10. 2-octaprenyl-6-hydroxyphenol methylase, EC 2.1.1.222, 2.1.1.64
   2-Octaprenyl-6-hydroxyphenol + S-Adenosyl-L-methionine -> 2-Octaprenyl-6-methoxyphenol + S-Adenosyl-L-homocysteine + H+  (cytosol)
   Genes: 413997.3.2254_11.peg or 413997.3.2254_11.peg or 413997.3.4404_11.peg or 413997.3.4404_11.peg

11. 2-octaprenyl-6-methoxyphenol hydroxylase, EC 1.14.13.-
   2-Octaprenyl-6-methoxyphenol + O2 -> 2-Octaprenyl-6-methoxy-1,4-benzoquinone + H2O  (cytosol)
   Genes: 413997.3.2873.peg

12. 2-octaprenyl-6-methoxyphenol hydroxylase (anaerobic), EC 1.14.13.-
   2-Octaprenyl-6-methoxyphenol + 2 ATP + 3 H2O + NAD+ -> 2-Octaprenyl-6-methoxy-1,4-benzoquinol + 2 ADP + 3 H+ + NADH + 2 phosphate  (cytosol)

13. 2-Octaprenyl-6-methoxy-benzoquinol methylase, EC 2.1.1.201
   2-Octaprenyl-6-methoxy-1,4-benzoquinol + S-Adenosyl-L-methionine -> 2-Octaprenyl-3-methyl-6-methoxy- 1,4-benzoquinol + S-Adenosyl-L-homocysteine + H+  (cytosol)

14. 2-Octaprenyl-3-methyl-6-methoxy-1,4-benzoquinol hydroxylase (anaerobic), EC 1.14.13.-
   2-Octaprenyl-3-methyl-6-methoxy- 1,4-benzoquinol + 2 ATP + 3 H2O + NAD+ -> 2-Octaprenyl-3-methyl-5-hydroxy-6-methoxy-1,4-benzoquinol + 2 ADP + 3 H+ + NADH + 2 phosphate  (cytosol)

15. Chorismate pyruvate lyase, EC 4.1.3.40
   chorismate -> 4-hydroxybenzoate + Pyruvate  (cytosol)
   Genes: 413997.3.4118_1.peg

16. Hydroxybenzoate octaprenyltransferase, EC 2.5.1.39
   4-hydroxybenzoate + all-trans-Octaprenyl diphosphate -> 3-Octaprenyl-4-hydroxybenzoate + Diphosphate  (cytosol)
   Genes: 413997.3.4119_4.peg

17. Octaprenyl-hydroxybenzoate decarboxylase, EC 4.1.1.-
   3-Octaprenyl-4-hydroxybenzoate + H+ -> 2-Octaprenylphenol + CO2  (cytosol)
   Genes: 413997.3.3915_6.peg

18. R04987, EC 1.14.13.-
   2-Octaprenylphenol + H+ + NADPH + O2 -> 2-Octaprenyl-6-hydroxyphenol + H2O + NADP+  (cytosol)
   Genes: 413997.3.2872.peg

19. 2-Octaprenylphenol hydroxylase (anaerobic)
   2-Octaprenylphenol + 2 ATP + 3 H2O + NAD+ -> 2-Octaprenyl-6-hydroxyphenol + 2 ADP + 3 H+ + NADH + 2 phosphate  (cytosol)

20. 2 succinyl 6 hydroxy 2 4 cyclohexadiene 1 carboxylate synthase, EC 4.2.99.20, 2.2.1.9
   2-Oxoglutarate + H+ + Isochorismate <-> 2-Succinyl-6-hydroxy-2,4-cyclohexadiene-1-carboxylate + CO2 + Pyruvate  (cytosol)

21. O-succinylbenzoate-CoA synthase, EC 4.2.1.-
   2-Succinyl-6-hydroxy-2,4-cyclohexadiene-1-carboxylate -> H2O + o-Succinylbenzoate  (cytosol)
   Genes: 413997.3.2286.peg

22. o-succinylbenzoate-CoA ligase, EC 6.2.1.26
   ATP + CoA + o-Succinylbenzoate -> AMP + Diphosphate + O-Succinylbenzoyl-CoA  (cytosol)
   Genes: 413997.3.2285.peg

23. 1,4-dihydroxy-2-naphthoyl-CoA synthase
   H+ + O-Succinylbenzoyl-CoA -> 1,4-Dihydroxy-2-naphthoyl-CoA + H2O  (cytosol)
   Genes: ECB_RS11530

24. 1,4-dihydroxy-2-naphthoyl-CoA hydrolase
   1,4-Dihydroxy-2-naphthoyl-CoA + H2O -> CoA + 1,4-Dihydroxy-2-naphthoate + H+  (cytosol)
   Genes: 413997.3.1730.peg

25. naphthoate synthase, EC 4.1.3.36
   O-Succinylbenzoyl-CoA -> CoA + 1,4-Dihydroxy-2-naphthoate  (cytosol)
   Genes: 413997.3.2287.peg

26. isochorismate synthase, EC 5.4.99.6
   chorismate <-> Isochorismate  (cytosol)
   Genes: 413997.3.2290.peg

27. 2-succinyl-5-enolpyruvyl-6-hydroxy-3-cyclohexene-1-carboxylic-acid synthase, EC 2.2.1.9
   2-Oxoglutarate + H+ + Isochorismate -> 2-Succinyl-5-enolpyruvyl-6-hydroxy-3-cyclohexene-1-carboxylate + CO2  (cytosol)
   Genes: 413997.3.2289.peg

28. 2-succinyl-6-hydroxy-2,4-cyclohexadiene-1-carboxylate synthase, EC 4.2.99.20
   2-Succinyl-5-enolpyruvyl-6-hydroxy-3-cyclohexene-1-carboxylate -> 2-Succinyl-6-hydroxy-2,4-cyclohexadiene-1-carboxylate + Pyruvate  (cytosol)
   Genes: 413997.3.2288.peg

Subsystem: Ubiquinone and other terpenoid-quinone biosynthesis